Cardiolipin Biosynthesis CL(i-13:0/i-20:0/i-12:0/18:2(9Z,11Z)) (SMP0059612, PW060551)

Organism: Homo sapiens
Category: Disease

Description
Cardiolipin (CL) is an important component of the inner mitochondrial membrane where it constitutes about 20% of the total lipid composition. It is essential for the optimal function of numerous enzymes that are involved in mitochondrial energy metabolism. (Wikipedia) Cardiolipin biosynthesis occurs mainly in the mitochondria, but there also exists an alternative synthesis route for CDP-diacylglycerol that takes place in the endoplasmic reticulum. This second route may supplement this pathway. All membrane-localized enzymes are coloured dark green in the image. First, dihydroxyacetone phosphate (or glycerone phosphate) from glycolysis is used by the cytosolic enzyme glycerol-3-phosphate dehydrogenase [NAD(+)] to synthesize sn-glycerol 3-phosphate. Second, the mitochondrial outer membrane enzyme glycerol-3-phosphate acyltransferase esterifies an acyl-group to the sn-1 position of sn-glycerol 3-phosphate to form 1-acyl-sn-glycerol 3-phosphate (lysophosphatidic acid or LPA). Third, the enzyme 1-acyl-sn-glycerol-3-phosphate acyltransferase converts LPA into phosphatidic acid (PA or 1,2-diacyl-sn-glycerol 3-phosphate) by esterifying an acyl-group to the sn-2 position of the glycerol backbone. PA is then transferred to the inner mitochondrial membrane to continue cardiolipin synthesis. Fourth, magnesium-dependent phosphatidate cytidylyltransferase catalyzes the conversion of PA into CDP-diacylglycerol. Fifth, CDP-diacylglycerol--glycerol-3-phosphate 3-phosphatidyltransferase synthesizes phosphatidylglycerophosphate (PGP). Sixth, phosphatidylglycerophosphatase and protein-tyrosine phosphatase dephosphorylates PGP to form phosphatidylglycerol (PG). Last, cardiolipin synthase catalyzes the synthesis of cardiolipin by transferring a phosphatidyl group from a second CDP-diacylglycerol to PG. It requires a divalent metal cation cofactor. Newly synthesized cardiolipins undergo remodeling, a process carried out by the enzyme tafazzin. A mutated tafazzin gene disrupts this post-synthetic remodeling and causes Barth syndrome (BTHS), an X-linked human disease (PMID: 16973164). BTHS patients seem to lack acyl specificity and consequently, many potential cardiolipin species can exist (PMID: 16226238).

Steps
1. NADH + Dihydroxyacetone phosphate + Hydrogen Ion => NAD + Glycerol 3-phosphate; catalysed by Glycerol-3-phosphate dehydrogenase [NAD(+)], cytoplasmic (GPD1)
2. Isotridecanoyl-CoA + Glycerol 3-phosphate => Coenzyme A + LPA(i-13:0/0:0); catalysed by Glycerol-3-phosphate acyltransferase 1, mitochondrial (GPAM)
3. LPA(i-13:0/0:0) + Isoeicosanoyl-CoA => Coenzyme A + PA(i-13:0/i-20:0); catalysed by 1-acyl-sn-glycerol-3-phosphate acyltransferase epsilon (AGPAT5)
4. Cytidine triphosphate + PA(i-13:0/i-20:0) => CDP-DG(i-13:0/i-20:0) + Pyrophosphate; catalysed by Phosphatidate cytidylyltransferase 2 (CDS2); EC 2.7.7.41
5. CDP-DG(i-13:0/i-20:0) + Glycerol 3-phosphate => Cytidine monophosphate + PGP(i-13:0/i-20:0); catalysed by CDP-diacylglycerol--glycerol-3-phosphate 3-phosphatidyltransferase, mitochondrial (PGS1); EC 2.7.8.5
6. Water + PGP(i-13:0/i-20:0) => PG(i-13:0/i-20:0) + Phosphate; catalysed by Phosphatidylglycerophosphatase and protein-tyrosine phosphatase 1 (PTPMT1)
7. CDP-DG(i-12:0/18:2(9Z,11Z)) + PG(i-13:0/i-20:0) => Cytidine monophosphate + CL(i-13:0/i-20:0/i-12:0/18:2(9Z,11Z)); catalysed by Cardiolipin synthase (CRLS1)

Linked pathways
Glycolysis via Dihydroxyacetone phosphate

Proteins
Phosphatidate cytidylyltransferase 2 (CDS2, O95674); Cardiolipin synthase (CRLS1, Q9UJA2); CDP-diacylglycerol--glycerol-3-phosphate 3-phosphatidyltransferase, mitochondrial (PGS1, Q32NB8); Glycerol-3-phosphate acyltransferase 1, mitochondrial (GPAM, Q9HCL2); Glycerol-3-phosphate dehydrogenase [NAD(+)], cytoplasmic (GPD1, P21695); Phosphatidylglycerophosphatase and protein-tyrosine phosphatase 1 (PTPMT1, Q8WUK0); 1-acyl-sn-glycerol-3-phosphate acyltransferase epsilon (AGPAT5, Q9NUQ2)

Metabolites
CDP-DG(i-12:0/18:2(9Z,11Z)); CDP-DG(i-13:0/i-20:0); CL(i-13:0/i-20:0/i-12:0/18:2(9Z,11Z)); Coenzyme A; Cytidine monophosphate; Cytidine triphosphate; Dihydroxyacetone phosphate; Glycerol 3-phosphate; Hydrogen Ion; Isoeicosanoyl-CoA; Isotridecanoyl-CoA; LPA(i-13:0/0:0); NAD; NADH; PA(i-13:0/i-20:0); PG(i-13:0/i-20:0); PGP(i-13:0/i-20:0); Phosphate; Pyrophosphate; Water

References
PMID 16678169, PMID 21173190, PMID 22409430, PMID 18238778, PMID 16460752, PMID 24549054, PMID 7772607, PMID 14702039, PMID 17974005